One subsystem of 359786.13 (emmamglass/PATHGENN), a genome-scale metabolic model of Staphylococcus aureus subsp. aureus JH9: 3 reactions and 5 genes.
The model file names no subsystems; reactions are grouped by the subsystem or pathway that their identifiers have in BiGG, VMH, KEGG or MetaCyc, so a group may be only a fragment of its pathway.
Gene identifiers with a prefix, such as lagg:B0E33_10030, appear to be sequence matches in KEGG and can belong to other species.

1. Acrylamidase, EC 3.5.1.4
   Acrylamide + H2O → Acrylate + NH3  (cytosol)
   Genes: lagg:B0E33_10030 or vei:Veis_0353

2. rxn03704, EC 1.13.11.2
   3-Vinylcatechol + O2 → 2-Hydroxy-6-oxoocta-2,4,7-trienoate + H+  (cytosol)
   Genes: sau:SA1037 or sau:SA2310

3. rxn03798, EC 2.8.3.1
   Acetate + Lactoyl-CoA ⇌ Acetyl-CoA + L-Lactate  (cytosol)
   Genes: sav:SAV0235

Genes: lagg:B0E33_10030, vei:Veis_0353, sau:SA1037, sau:SA2310, sav:SAV0235

Subsystem: Styrene degradation